thiazole component of thiamine diphosphate biosynthesis I in an organism or community that the file does not name
Subsystem of output_orthofinder_from_ec042 (PaulineGHG/aucomana), a genome-scale metabolic model of an organism or community that the file does not name. It holds 4 reactions and 4 genes.

1. 1-deoxyxylulose-5-phosphate synthase
   H+ + pyruvate + D-glyceraldehyde 3-phosphate -> 1-deoxy-D-xylulose 5-phosphate + CO2  (cytosol)
   Genes: c0531

2. adenylyltransferase
   a [ThiS sulfur-carrier protein] + ATP + H+ -> a carboxy-adenylated-[ThiS sulfur-carrier protein] + diphosphate  (cytosol)
   Genes: c4949

3. cysteine desulfurase
   an [L-cysteine desulfurase]-S-sulfanyl-L-cysteine + a [ThiI sulfur-carrier protein]-L-cysteine -> an [L-cysteine desulfurase]-L-cysteine + a [ThiI sulfur-carrier protein]-S-sulfanyl-L-cysteine  (cytosol)
   Genes: (c2075) or (c3056)

4. cysteine desulfurase
   L-cysteine + an [L-cysteine desulfurase]-L-cysteine -> L-alanine + an [L-cysteine desulfurase]-S-sulfanyl-L-cysteine  (cytosol)
   Genes: (c2075) or (c3056)